# Biosynthesis of secondary metabolites - Sporosarcina sp. Te-1 (part 1 of 2)
KEGG pathway spoo01110
Organism: Sporosarcina sp. Te-1 (Prokaryotes > Bacteria > Bacilli > Sporosarcina)
Derived from the reference map by orthology, which does not show that the pathway is active here.
Class: Pathway map

## Valine/isoleucine biosynthesis, pyruvate => valine / 2-oxobutanoate => isoleucine (module M00019, complete in this genome)
(1) Pyruvate <=> (S)-2-Acetolactate. (S)-2-Acetolactate + CO2 <=> 2 Pyruvate (R00226, EC 2.2.1.6). Catalysed by acetolactate synthase I/II/III large subunit: J3U78_19570, ilvB (J3U78_20560); acetolactate synthase I/III small subunit: ilvN (J3U78_20565).
(2) (S)-2-Acetolactate <=> 3-Hydroxy-3-methyl-2-oxobutanoic acid (R05071, EC 1.1.1.86). Catalysed by ketol-acid reductoisomerase: ilvC (J3U78_20570).
(3) 3-Hydroxy-3-methyl-2-oxobutanoic acid <=> (R)-2,3-Dihydroxy-3-methylbutanoate. (R)-2,3-Dihydroxy-3-methylbutanoate + NADP+ <=> 3-Hydroxy-3-methyl-2-oxobutanoic acid + NADPH + H+ (R04440, EC 1.1.1.86). Catalysed by ketol-acid reductoisomerase: ilvC.
  Alternative to steps 2-3: (S)-2-Acetolactate => (R)-2,3-Dihydroxy-3-methylbutanoate. (R)-2,3-Dihydroxy-3-methylbutanoate + NADP+ <=> (S)-2-Acetolactate + NADPH + H+ (R04439, EC 1.1.1.86). Catalysed by ketol-acid reductoisomerase: ilvC.
(4) (R)-2,3-Dihydroxy-3-methylbutanoate <=> 3-Methyl-2-oxobutanoic acid. (R)-2,3-Dihydroxy-3-methylbutanoate <=> 3-Methyl-2-oxobutanoic acid + H2O (R04441, EC 4.2.1.9). Catalysed by dihydroxy-acid dehydratase: ilvD (J3U78_20555).
(5) 3-Methyl-2-oxobutanoic acid <=> L-Valine. L-Valine + 2-Oxoglutarate <=> 3-Methyl-2-oxobutanoic acid + L-Glutamate (R01214, EC 2.6.1.42). Catalysed by branched-chain amino acid aminotransferase: J3U78_04555, J3U78_05275.
(6) New starting compound: 2-Oxobutanoate <=> (S)-2-Aceto-2-hydroxybutanoate. Pyruvate + 2-Oxobutanoate <=> (S)-2-Aceto-2-hydroxybutanoate + CO2 (R08648, EC 2.2.1.6). Catalysed by acetolactate synthase I/II/III large subunit: J3U78_19570, ilvB; acetolactate synthase I/III small subunit: ilvN.
(7) (S)-2-Aceto-2-hydroxybutanoate <=> (R)-3-Hydroxy-3-methyl-2-oxopentanoate (R05069, EC 1.1.1.86). Catalysed by ketol-acid reductoisomerase: ilvC.
(8) (R)-3-Hydroxy-3-methyl-2-oxopentanoate <=> (R)-2,3-Dihydroxy-3-methylpentanoate. (R)-2,3-Dihydroxy-3-methylpentanoate + NADP+ <=> (R)-3-Hydroxy-3-methyl-2-oxopentanoate + NADPH + H+ (R05068, EC 1.1.1.86). Catalysed by ketol-acid reductoisomerase: ilvC.
(9) (R)-2,3-Dihydroxy-3-methylpentanoate <=> (S)-3-Methyl-2-oxopentanoic acid. (R)-2,3-Dihydroxy-3-methylpentanoate <=> (S)-3-Methyl-2-oxopentanoic acid + H2O (R05070, EC 4.2.1.9). Catalysed by dihydroxy-acid dehydratase: ilvD.
(10) (S)-3-Methyl-2-oxopentanoic acid <=> L-Isoleucine. L-Isoleucine + 2-Oxoglutarate <=> (S)-3-Methyl-2-oxopentanoic acid + L-Glutamate (R02199, EC 2.6.1.42). Catalysed by branched-chain amino acid aminotransferase: J3U78_04555, J3U78_05275.

## Riboflavin biosynthesis, plants and bacteria, GTP => riboflavin/FMN/FAD (module M00125, complete in this genome)
(1) GTP <=> 2,5-Diamino-6-(5-phospho-D-ribosylamino)pyrimidin-4(3H)-one. GTP + 4 H2O <=> Formate + 2,5-Diamino-6-(5-phospho-D-ribosylamino)pyrimidin-4(3H)-one + 2 Orthophosphate (R00425, EC 3.5.4.25). Catalysed by 3,4-dihydroxy 2-butanone 4-phosphate synthase / GTP cyclohydrolase II: J3U78_04180.
(2) 2,5-Diamino-6-(5-phospho-D-ribosylamino)pyrimidin-4(3H)-one <=> 5-Amino-6-(5'-phosphoribosylamino)uracil. 2,5-Diamino-6-(5-phospho-D-ribosylamino)pyrimidin-4(3H)-one + H2O <=> 5-Amino-6-(5'-phosphoribosylamino)uracil + Ammonia (R03459, EC 3.5.4.26). Catalysed by diaminohydroxyphosphoribosylaminopyrimidine deaminase / 5-amino-6-(5-phosphoribosylamino)uracil reductase: ribD (J3U78_04190).
(3) 5-Amino-6-(5'-phosphoribosylamino)uracil <=> 5-Amino-6-(5'-phospho-D-ribitylamino)uracil. 5-Amino-6-(5'-phospho-D-ribitylamino)uracil + NADP+ <=> 5-Amino-6-(5'-phosphoribosylamino)uracil + NADPH + H+ (R03458, EC 1.1.1.193). Catalysed by diaminohydroxyphosphoribosylaminopyrimidine deaminase / 5-amino-6-(5-phosphoribosylamino)uracil reductase: ribD.
(4) 5-Amino-6-(5'-phospho-D-ribitylamino)uracil <=> 5-Amino-6-(1-D-ribitylamino)uracil. 5-Amino-6-(5'-phospho-D-ribitylamino)uracil + H2O <=> 5-Amino-6-(1-D-ribitylamino)uracil + Orthophosphate (R07280, EC 3.1.3.104). Catalysed by 5-amino-6-(5-phospho-D-ribitylamino)uracil phosphatase: J3U78_21245.
(5) New starting compound: D-Ribulose 5-phosphate <=> L-3,4-Dihydroxybutan-2-one 4-phosphate. D-Ribulose 5-phosphate <=> L-3,4-Dihydroxybutan-2-one 4-phosphate + Formate (R07281, EC 4.1.99.12). Catalysed by 3,4-dihydroxy 2-butanone 4-phosphate synthase / GTP cyclohydrolase II: J3U78_04180.
(6) 5-Amino-6-(1-D-ribitylamino)uracil + L-3,4-Dihydroxybutan-2-one 4-phosphate <=> 6,7-Dimethyl-8-(D-ribityl)lumazine. 5-Amino-6-(1-D-ribitylamino)uracil + L-3,4-Dihydroxybutan-2-one 4-phosphate <=> 6,7-Dimethyl-8-(D-ribityl)lumazine + 2 H2O + Orthophosphate (R04457, EC 2.5.1.78). Catalysed by 6,7-dimethyl-8-ribityllumazine synthase: J3U78_04175.
(7) 6,7-Dimethyl-8-(D-ribityl)lumazine <=> Riboflavin. 2 6,7-Dimethyl-8-(D-ribityl)lumazine <=> Riboflavin + 5-Amino-6-(1-D-ribitylamino)uracil (R00066, EC 2.5.1.9). Catalysed by riboflavin synthase: ribE (J3U78_04185).
(8) Riboflavin <=> FMN. ATP + Riboflavin <=> ADP + FMN (R00549, EC 2.7.1.26). Catalysed by riboflavin kinase / FMN adenylyltransferase: J3U78_05545.
(9) FMN <=> FAD. ATP + FMN <=> Diphosphate + FAD (R00161, EC 2.7.7.2). Catalysed by riboflavin kinase / FMN adenylyltransferase: J3U78_05545.

## C5 isoprenoid biosynthesis, non-mevalonate pathway (module M00096, complete in this genome)
(1) D-Glyceraldehyde 3-phosphate + Pyruvate <=> 1-Deoxy-D-xylulose 5-phosphate. Pyruvate + D-Glyceraldehyde 3-phosphate <=> 1-Deoxy-D-xylulose 5-phosphate + CO2 (R05636, EC 2.2.1.7). Catalysed by 1-deoxy-D-xylulose-5-phosphate synthase: J3U78_02420.
(2) 1-Deoxy-D-xylulose 5-phosphate <=> 2-C-Methyl-D-erythritol 4-phosphate. 2-C-Methyl-D-erythritol 4-phosphate + NADP+ <=> 1-Deoxy-D-xylulose 5-phosphate + NADPH + H+ (R05688, EC 1.1.1.267). Catalysed by 1-deoxy-D-xylulose-5-phosphate reductoisomerase: J3U78_05605.
(3) 2-C-Methyl-D-erythritol 4-phosphate <=> 4-(Cytidine 5'-diphospho)-2-C-methyl-D-erythritol. 2-C-Methyl-D-erythritol 4-phosphate + CTP <=> 4-(Cytidine 5'-diphospho)-2-C-methyl-D-erythritol + Diphosphate (R05633, EC 2.7.7.60). Catalysed by 2-C-methyl-D-erythritol 4-phosphate cytidylyltransferase: ispD (J3U78_13630).
(4) 4-(Cytidine 5'-diphospho)-2-C-methyl-D-erythritol <=> 2-Phospho-4-(cytidine 5'-diphospho)-2-C-methyl-D-erythritol. 4-(Cytidine 5'-diphospho)-2-C-methyl-D-erythritol + ATP <=> 2-Phospho-4-(cytidine 5'-diphospho)-2-C-methyl-D-erythritol + ADP (R05634, EC 2.7.1.148). Catalysed by 4-diphosphocytidyl-2-C-methyl-D-erythritol kinase: J3U78_15640.
(5) 2-Phospho-4-(cytidine 5'-diphospho)-2-C-methyl-D-erythritol <=> 2-C-Methyl-D-erythritol 2,4-cyclodiphosphate. 2-Phospho-4-(cytidine 5'-diphospho)-2-C-methyl-D-erythritol <=> 2-C-Methyl-D-erythritol 2,4-cyclodiphosphate + CMP (R05637, EC 4.6.1.12). Catalysed by 2-C-methyl-D-erythritol 2,4-cyclodiphosphate synthase: J3U78_13625.
(6) 2-C-Methyl-D-erythritol 2,4-cyclodiphosphate <=> 1-Hydroxy-2-methyl-2-butenyl 4-diphosphate. 2-C-Methyl-D-erythritol 2,4-cyclodiphosphate + 2 Reduced ferredoxin <=> 1-Hydroxy-2-methyl-2-butenyl 4-diphosphate + H2O + 2 Oxidized ferredoxin (R08689, EC 1.17.7.1). Catalysed by (E)-4-hydroxy-3-methylbut-2-enyl-diphosphate synthase: ispG (J3U78_02170). Alternatively: 1-Hydroxy-2-methyl-2-butenyl 4-diphosphate + H2O + Oxidized flavodoxin <=> 2-C-Methyl-D-erythritol 2,4-cyclodiphosphate + Reduced flavodoxin (R10859, EC 1.17.7.3). Catalysed by (E)-4-hydroxy-3-methylbut-2-enyl-diphosphate synthase: ispG.
(7) 1-Hydroxy-2-methyl-2-butenyl 4-diphosphate <=> Isopentenyl diphosphate. 1-Hydroxy-2-methyl-2-butenyl 4-diphosphate + 2 Reduced ferredoxin + 2 H+ <=> Isopentenyl diphosphate + 2 Oxidized ferredoxin + H2O (R05884, EC 1.17.7.4). Catalysed by 4-hydroxy-3-methylbut-2-en-1-yl diphosphate reductase: J3U78_02125.
(8) Isopentenyl diphosphate <=> Dimethylallyl diphosphate (R01123, EC 5.3.3.2). Catalysed by isopentenyl-diphosphate Delta-isomerase: fni (J3U78_04170).

## Shikimate pathway, phosphoenolpyruvate + erythrose-4P => chorismate (module M00022, complete in this genome)
(1) Phosphoenolpyruvate + D-Erythrose 4-phosphate <=> 2-Dehydro-3-deoxy-D-arabino-heptonate 7-phosphate. Phosphoenolpyruvate + D-Erythrose 4-phosphate + H2O <=> 2-Dehydro-3-deoxy-D-arabino-heptonate 7-phosphate + Orthophosphate (R01826, EC 2.5.1.54). Catalysed by 3-deoxy-7-phosphoheptulonate synthase / chorismate mutase: J3U78_00515.
(2) 2-Dehydro-3-deoxy-D-arabino-heptonate 7-phosphate <=> 3-Dehydroquinate. 2-Dehydro-3-deoxy-D-arabino-heptonate 7-phosphate <=> 3-Dehydroquinate + Orthophosphate (R03083, EC 4.2.3.4). Catalysed by 3-dehydroquinate synthase: J3U78_04965.
(3) 3-Dehydroquinate <=> 3-Dehydroshikimate. 3-Dehydroquinate <=> 3-Dehydroshikimate + H2O (R03084, EC 4.2.1.10). Catalysed by 3-dehydroquinate dehydratase II: aroQ (J3U78_02340).
(4) 3-Dehydroshikimate <=> Shikimate. Shikimate + NADP+ <=> 3-Dehydroshikimate + NADPH + H+ (R02413, EC 1.1.1.25). Catalysed by shikimate dehydrogenase: aroE (J3U78_01880).
(5) Shikimate <=> Shikimate 3-phosphate. ATP + Shikimate <=> ADP + Shikimate 3-phosphate (R02412, EC 2.7.1.71). Catalysed by shikimate kinase: J3U78_02285.
(6) Shikimate 3-phosphate <=> 5-O-(1-Carboxyvinyl)-3-phosphoshikimate. Phosphoenolpyruvate + Shikimate 3-phosphate <=> Orthophosphate + 5-O-(1-Carboxyvinyl)-3-phosphoshikimate (R03460, EC 2.5.1.19). Catalysed by 3-phosphoshikimate 1-carboxyvinyltransferase: aroA (J3U78_04945).
(7) 5-O-(1-Carboxyvinyl)-3-phosphoshikimate <=> Chorismate. 5-O-(1-Carboxyvinyl)-3-phosphoshikimate <=> Chorismate + Orthophosphate (R01714, EC 4.2.3.5). Catalysed by chorismate synthase: aroC (J3U78_04970).

## Threonine biosynthesis, aspartate => homoserine => threonine (module M00018, complete in this genome)
(1) L-Aspartate <=> 4-Phospho-L-aspartate. ATP + L-Aspartate <=> ADP + 4-Phospho-L-aspartate (R00480, EC 2.7.2.4). Catalysed by aspartate kinase: J3U78_06345, J3U78_15445.
(2) 4-Phospho-L-aspartate <=> L-Aspartate 4-semialdehyde. L-Aspartate 4-semialdehyde + Orthophosphate + NADP+ <=> 4-Phospho-L-aspartate + NADPH + H+ (R02291, EC 1.2.1.11). Catalysed by aspartate-semialdehyde dehydrogenase: J3U78_05510.
(3) L-Aspartate 4-semialdehyde <=> L-Homoserine. L-Homoserine + NAD+ <=> L-Aspartate 4-semialdehyde + NADH + H+ (R01773, EC 1.1.1.3). Catalysed by homoserine dehydrogenase: J3U78_15450, J3U78_16785. Alternatively: L-Homoserine + NADP+ <=> L-Aspartate 4-semialdehyde + NADPH + H+ (R01775, EC 1.1.1.3). Catalysed by homoserine dehydrogenase: J3U78_15450, J3U78_16785.
(4) L-Homoserine <=> O-Phospho-L-homoserine. ATP + L-Homoserine <=> ADP + O-Phospho-L-homoserine (R01771, EC 2.7.1.39). Catalysed by homoserine kinase: J3U78_15460.
(5) O-Phospho-L-homoserine <=> L-Threonine. O-Phospho-L-homoserine + H2O <=> L-Threonine + Orthophosphate (R01466, EC 4.2.3.1). Catalysed by threonine synthase: J3U78_15455.

## Pantothenate biosynthesis, valine/L-aspartate => pantothenate (module M00119, complete in this genome)
(1) L-Valine <=> 3-Methyl-2-oxobutanoic acid. Reaction R01214 (J3U78_04555, J3U78_05275), as in step 5 of module M00019.
(2) 3-Methyl-2-oxobutanoic acid <=> 2-Dehydropantoate. 5,10-Methylenetetrahydrofolate + 3-Methyl-2-oxobutanoic acid + H2O <=> Tetrahydrofolate + 2-Dehydropantoate (R01226, EC 2.1.2.11). Catalysed by 3-methyl-2-oxobutanoate hydroxymethyltransferase: panB (J3U78_04870).
(3) 2-Dehydropantoate <=> (R)-Pantoate. (R)-Pantoate + NADP+ <=> 2-Dehydropantoate + NADPH + H+ (R02472, EC 1.1.1.169). Catalysed by 2-dehydropantoate 2-reductase: J3U78_06255, J3U78_06905.
(4) New starting compound: L-Aspartate <=> beta-Alanine. L-Aspartate <=> beta-Alanine + CO2 (R00489, EC 4.1.1.11). Catalysed by aspartate 1-decarboxylase: panD (J3U78_04860).
(5) (R)-Pantoate + beta-Alanine <=> Pantothenate. ATP + (R)-Pantoate + beta-Alanine <=> AMP + Diphosphate + Pantothenate (R02473, EC 6.3.2.1). Catalysed by pantoate--beta-alanine ligase: J3U78_04865.

## Leucine biosynthesis, 2-oxoisovalerate => 2-oxoisocaproate (module M00432, complete in this genome)
(1) 3-Methyl-2-oxobutanoic acid + Acetyl-CoA <=> alpha-Isopropylmalate. alpha-Isopropylmalate + CoA <=> Acetyl-CoA + 3-Methyl-2-oxobutanoic acid + H2O (R01213, EC 2.3.3.13). Catalysed by 2-isopropylmalate synthase: J3U78_20575.
(2) alpha-Isopropylmalate <=> (2R,3S)-3-Isopropylmalate. alpha-Isopropylmalate <=> 2-Isopropylmaleate + H2O (R03968, EC 4.2.1.33). Catalysed by 3-isopropylmalate/(R)-2-methylmalate dehydratase large subunit: leuC (J3U78_20585); 3-isopropylmalate/(R)-2-methylmalate dehydratase small subunit: leuD (J3U78_20590). Then: (2R,3S)-3-Isopropylmalate <=> 2-Isopropylmaleate + H2O (R04001, EC 4.2.1.33). Catalysed by 3-isopropylmalate/(R)-2-methylmalate dehydratase large subunit: leuC; 3-isopropylmalate/(R)-2-methylmalate dehydratase small subunit: leuD.
(3) (2R,3S)-3-Isopropylmalate => 4-Methyl-2-oxopentanoate. (2R,3S)-3-Isopropylmalate + NAD+ <=> (2S)-2-Isopropyl-3-oxosuccinate + NADH + H+ (R04426, EC 1.1.1.85). Catalysed by 3-isopropylmalate dehydrogenase: leuB (J3U78_20580). Then: 4-Methyl-2-oxopentanoate + CO2 <=> (2S)-2-Isopropyl-3-oxosuccinate (R01652). Non-enzymatic.

## C10-C20 isoprenoid biosynthesis, bacteria (module M00364, complete in this genome)
(1) Dimethylallyl diphosphate + Isopentenyl diphosphate <=> Geranyl diphosphate. Dimethylallyl diphosphate + Isopentenyl diphosphate <=> Diphosphate + Geranyl diphosphate (R01658, EC 2.5.1.1). Catalysed by geranylgeranyl diphosphate synthase, type II: J3U78_02415.
(2) Geranyl diphosphate + Isopentenyl diphosphate <=> trans,trans-Farnesyl diphosphate. Geranyl diphosphate + Isopentenyl diphosphate <=> Diphosphate + trans,trans-Farnesyl diphosphate (R02003, EC 2.5.1.10). Catalysed by geranylgeranyl diphosphate synthase, type II: J3U78_02415.
(3) trans,trans-Farnesyl diphosphate + Isopentenyl diphosphate <=> Geranylgeranyl diphosphate. trans,trans-Farnesyl diphosphate + Isopentenyl diphosphate <=> Diphosphate + Geranylgeranyl diphosphate (R02061, EC 2.5.1.29). Catalysed by geranylgeranyl diphosphate synthase, type II: J3U78_02415.

## Cysteine biosynthesis, serine => cysteine (module M00021, complete in this genome)
(1) L-Serine <=> O-Acetyl-L-serine. L-Serine + Acetyl-CoA <=> O-Acetyl-L-serine + CoA (R00586, EC 2.3.1.30). Catalysed by serine O-acetyltransferase: cysE (J3U78_13615).
(2) O-Acetyl-L-serine + Hydrogen sulfide <=> L-Cysteine. O-Acetyl-L-serine + Hydrogen sulfide <=> L-Cysteine + Acetate (R00897, EC 2.5.1.47). Catalysed by cysteine synthase: cysK (J3U78_15890).

## Histidine biosynthesis, PRPP => histidine (module M00026, partly present)
(1) 5-Phospho-alpha-D-ribose 1-diphosphate <=> 1-(5-Phospho-D-ribosyl)-ATP. 1-(5-Phospho-D-ribosyl)-ATP + Diphosphate <=> ATP + 5-Phospho-alpha-D-ribose 1-diphosphate (R01071, EC 2.4.2.17). Catalysed by ATP phosphoribosyltransferase: J3U78_00050; ATP phosphoribosyltransferase regulatory subunit: J3U78_00045.
(2) 1-(5-Phospho-D-ribosyl)-ATP <=> Phosphoribosyl-AMP. 1-(5-Phospho-D-ribosyl)-ATP + H2O <=> Phosphoribosyl-AMP + Diphosphate (R04035, EC 3.6.1.31). Catalysed by phosphoribosyl-AMP cyclohydrolase / phosphoribosyl-ATP pyrophosphohydrolase: J3U78_00075.
(3) Phosphoribosyl-AMP <=> 5-(5-Phospho-D-ribosylaminoformimino)-1-(5-phosphoribosyl)-imidazole-4-carboxamide. Phosphoribosyl-AMP + H2O <=> 5-(5-Phospho-D-ribosylaminoformimino)-1-(5-phosphoribosyl)-imidazole-4-carboxamide (R04037, EC 3.5.4.19). Catalysed by phosphoribosyl-AMP cyclohydrolase / phosphoribosyl-ATP pyrophosphohydrolase: J3U78_00075.
(4) 5-(5-Phospho-D-ribosylaminoformimino)-1-(5-phosphoribosyl)-imidazole-4-carboxamide <=> N-(5'-Phospho-D-1'-ribulosylformimino)-5-amino-1-(5''-phospho-D-ribosyl)-4-imidazolecarboxamide (R04640, EC 5.3.1.16). Catalysed by phosphoribosylformimino-5-aminoimidazole carboxamide ribotide isomerase: hisA (J3U78_00065).
(5) N-(5'-Phospho-D-1'-ribulosylformimino)-5-amino-1-(5''-phospho-D-ribosyl)-4-imidazolecarboxamide <=> D-erythro-1-(Imidazol-4-yl)glycerol 3-phosphate. N-(5'-Phospho-D-1'-ribulosylformimino)-5-amino-1-(5''-phospho-D-ribosyl)-4-imidazolecarboxamide + L-Glutamine <=> D-erythro-1-(Imidazol-4-yl)glycerol 3-phosphate + 1-(5'-Phosphoribosyl)-5-amino-4-imidazolecarboxamide + L-Glutamate (R04558, EC 4.3.2.10). Catalysed by imidazole glycerol-phosphate synthase subunit HisF: hisF (J3U78_00070).
(6) D-erythro-1-(Imidazol-4-yl)glycerol 3-phosphate <=> 3-(Imidazol-4-yl)-2-oxopropyl phosphate. D-erythro-1-(Imidazol-4-yl)glycerol 3-phosphate <=> 3-(Imidazol-4-yl)-2-oxopropyl phosphate + H2O (R03457, EC 4.2.1.19). Catalysed by imidazoleglycerol-phosphate dehydratase: hisB (J3U78_00060).
(7) 3-(Imidazol-4-yl)-2-oxopropyl phosphate <=> L-Histidinol phosphate. L-Histidinol phosphate + 2-Oxoglutarate <=> 3-(Imidazol-4-yl)-2-oxopropyl phosphate + L-Glutamate (R03243, EC 2.6.1.9). Catalysed by histidinol-phosphate aminotransferase: J3U78_00080, J3U78_04955.
(8) L-Histidinol phosphate <=> L-Histidinol. L-Histidinol phosphate + H2O <=> L-Histidinol + Orthophosphate (R03013, EC 3.1.3.15). Catalysed by histidinol-phosphatase (PHP family): J3U78_00040.
(9) L-Histidinol <=> L-Histidinal. L-Histidinol + NAD+ <=> L-Histidinal + NADH + H+ (R03012, EC 1.1.1.23). Catalysed by histidinol dehydrogenase: hisD (J3U78_00055).
(10) L-Histidinal <=> L-Histidine. L-Histidinal + H2O + NAD+ <=> L-Histidine + NADH + H+ (R01163, EC 1.1.1.23). Catalysed by histidinol dehydrogenase: hisD.

## Heme biosynthesis, plants and bacteria, glutamate => heme (module M00121, partly present)
(1) L-Glutamate <=> L-Glutamyl-tRNA(Glu). Reaction R05578. No gene is listed for this step.
(2) L-Glutamyl-tRNA(Glu) <=> (S)-4-Amino-5-oxopentanoate. L-Glutamyl-tRNA(Glu) + NADPH + H+ <=> (S)-4-Amino-5-oxopentanoate + tRNA(Glu) + NADP+ (R04109, EC 1.2.1.70). Catalysed by glutamyl-tRNA reductase: J3U78_01455.
(3) (S)-4-Amino-5-oxopentanoate <=> 5-Aminolevulinate. 5-Aminolevulinate <=> (S)-4-Amino-5-oxopentanoate (R02272, EC 5.4.3.8). Catalysed by glutamate-1-semialdehyde 2,1-aminomutase: hemL (J3U78_01480), J3U78_09110.
(4) 5-Aminolevulinate <=> Porphobilinogen. 2 5-Aminolevulinate <=> Porphobilinogen + 2 H2O (R00036, EC 4.2.1.24). Catalysed by porphobilinogen synthase: hemB (J3U78_01475).
(5) Porphobilinogen <=> Hydroxymethylbilane. 4 Porphobilinogen + H2O <=> Hydroxymethylbilane + 4 Ammonia (R00084, EC 2.5.1.61). Catalysed by hydroxymethylbilane synthase: hemC (J3U78_01465).
(6) Hydroxymethylbilane <=> Uroporphyrinogen III. Hydroxymethylbilane <=> Uroporphyrinogen III + H2O (R03165, EC 4.2.1.75). Catalysed by uroporphyrinogen-III synthase: J3U78_01470.
(7) Uroporphyrinogen III <=> Coproporphyrinogen III. Uroporphyrinogen III <=> Coproporphyrinogen III + 4 CO2 (R03197, EC 4.1.1.37). Catalysed by uroporphyrinogen decarboxylase: hemE (J3U78_20845).
(8) Coproporphyrinogen III <=> Protoporphyrinogen IX. Coproporphyrinogen III + 2 S-Adenosyl-L-methionine <=> Protoporphyrinogen IX + 2 CO2 + 2 L-Methionine + 2 5'-Deoxyadenosine (R06895, EC 1.3.98.3). Catalysed by oxygen-independent coproporphyrinogen III oxidase: J3U78_01965, J3U78_08830.
(9) Protoporphyrinogen IX <=> Protoporphyrin. Protoporphyrinogen IX + 3 Oxygen <=> Protoporphyrin + 3 Hydrogen peroxide (R03222, EC 1.3.3.4). Catalysed by protoporphyrinogen/coproporphyrinogen III oxidase: hemY (J3U78_20855).
(10) Protoporphyrin <=> Heme. Protoporphyrin + Fe2+ <=> Heme + 2 H+ (R00310, EC 4.98.1.1). Catalysed by protoporphyrin/coproporphyrin ferrochelatase: hemH (J3U78_20850).

## Menaquinone biosynthesis, chorismate (+ polyprenyl-PP) => menaquinol (module M00116, partly present)
(1) Chorismate <=> Isochorismate (R01717, EC 5.4.4.2). Catalysed by menaquinone-specific isochorismate synthase: J3U78_07685.
(2) Isochorismate <=> 2-Succinyl-5-enolpyruvyl-6-hydroxy-3-cyclohexene-1-carboxylate. Isochorismate + 2-Oxoglutarate <=> 2-Succinyl-5-enolpyruvyl-6-hydroxy-3-cyclohexene-1-carboxylate + CO2 (R08165, EC 2.2.1.9). Catalysed by 2-succinyl-5-enolpyruvyl-6-hydroxy-3-cyclohexene-1-carboxylate synthase: menD (J3U78_07680).
(3) 2-Succinyl-5-enolpyruvyl-6-hydroxy-3-cyclohexene-1-carboxylate <=> (1R,6R)-6-Hydroxy-2-succinylcyclohexa-2,4-diene-1-carboxylate. 2-Succinyl-5-enolpyruvyl-6-hydroxy-3-cyclohexene-1-carboxylate <=> (1R,6R)-6-Hydroxy-2-succinylcyclohexa-2,4-diene-1-carboxylate + Pyruvate (R08166, EC 4.2.99.20). Catalysed by 2-succinyl-6-hydroxy-2,4-cyclohexadiene-1-carboxylate synthase: menH (J3U78_07675).
(4) (1R,6R)-6-Hydroxy-2-succinylcyclohexa-2,4-diene-1-carboxylate <=> 2-Succinylbenzoate. 2-Succinylbenzoate + H2O <=> (1R,6R)-6-Hydroxy-2-succinylcyclohexa-2,4-diene-1-carboxylate (R04031, EC 4.2.1.113). Catalysed by o-succinylbenzoate synthase: menC (J3U78_04545), menC (J3U78_09405).
(5) 2-Succinylbenzoate <=> 2-Succinylbenzoyl-CoA. ATP + 2-Succinylbenzoate + CoA <=> AMP + Diphosphate + 2-Succinylbenzoyl-CoA (R04030, EC 6.2.1.26). Catalysed by o-succinylbenzoate---CoA ligase: J3U78_07665.
(6) 2-Succinylbenzoyl-CoA <=> 1,4-Dihydroxy-2-naphthoyl-CoA. 2-Succinylbenzoyl-CoA <=> 1,4-Dihydroxy-2-naphthoyl-CoA + H2O (R07263, EC 4.1.3.36). Catalysed by naphthoate synthase: menB (J3U78_07670).
(7) 1,4-Dihydroxy-2-naphthoyl-CoA <=> 1,4-Dihydroxy-2-naphthoate. Reaction R07262. No gene is listed for this step.
(8) 1,4-Dihydroxy-2-naphthoate + all-trans-Polyprenyl diphosphate <=> Demethylmenaquinol. all-trans-Polyprenyl diphosphate + 1,4-Dihydroxy-2-naphthoate <=> Demethylmenaquinol + Diphosphate + CO2 (R10757, EC 2.5.1.74). Catalysed by 1,4-dihydroxy-2-naphthoate polyprenyltransferase: J3U78_07690.
(9) Demethylmenaquinol <=> Menaquinol. Demethylmenaquinol + S-Adenosyl-L-methionine <=> Menaquinol + S-Adenosyl-L-homocysteine (R09736, EC 2.1.1.163). Catalysed by demethylmenaquinone methyltransferase / 2-methoxy-6-polyprenyl-1,4-benzoquinol methylase: J3U78_04990.

## Lysine biosynthesis, DAP aminotransferase pathway, aspartate => lysine (module M00527, partly present)
(1) L-Aspartate <=> 4-Phospho-L-aspartate. Reaction R00480 (J3U78_06345, J3U78_15445), as in step 1 of module M00018.
(2) 4-Phospho-L-aspartate <=> L-Aspartate 4-semialdehyde. Reaction R02291 (J3U78_05510), as in step 2 of module M00018.
(3) L-Aspartate 4-semialdehyde <=> (2S,4S)-4-Hydroxy-2,3,4,5-tetrahydrodipicolinate. L-Aspartate 4-semialdehyde + Pyruvate <=> (2S,4S)-4-Hydroxy-2,3,4,5-tetrahydrodipicolinate + H2O (R10147, EC 4.3.3.7). Catalysed by 4-hydroxy-tetrahydrodipicolinate synthase: dapA (J3U78_05505), dapA (J3U78_10650).
(4) (2S,4S)-4-Hydroxy-2,3,4,5-tetrahydrodipicolinate <=> 2,3,4,5-Tetrahydrodipicolinate. 2,3,4,5-Tetrahydrodipicolinate + NAD+ + H2O <=> (2S,4S)-4-Hydroxy-2,3,4,5-tetrahydrodipicolinate + NADH + H+ (R04198, EC 1.17.1.8). Catalysed by 4-hydroxy-tetrahydrodipicolinate reductase: J3U78_04890. Alternatively: 2,3,4,5-Tetrahydrodipicolinate + NADP+ + H2O <=> (2S,4S)-4-Hydroxy-2,3,4,5-tetrahydrodipicolinate + NADPH + H+ (R04199, EC 1.17.1.8). Catalysed by 4-hydroxy-tetrahydrodipicolinate reductase: J3U78_04890.
(5) 2,3,4,5-Tetrahydrodipicolinate <=> LL-2,6-Diaminoheptanedioate. Reaction R07613. No gene is listed for this step.
(6) LL-2,6-Diaminoheptanedioate <=> meso-2,6-Diaminoheptanedioate (R02735, EC 5.1.1.7). Catalysed by diaminopimelate epimerase: J3U78_02685.
(7) meso-2,6-Diaminoheptanedioate <=> L-Lysine. meso-2,6-Diaminoheptanedioate <=> L-Lysine + CO2 (R00451, EC 4.1.1.20). Catalysed by diaminopimelate decarboxylase: lysA (J3U78_05185).

## Tryptophan biosynthesis, chorismate => tryptophan (module M00023, partly present)
(1) Chorismate <=> Anthranilate. Chorismate + Ammonia <=> Anthranilate + Pyruvate + H2O (R00985, EC 4.1.3.27). Catalysed by anthranilate synthase component I: J3U78_14430. Alternatively: Chorismate + L-Glutamine <=> Anthranilate + Pyruvate + L-Glutamate (R00986, EC 4.1.3.27). Catalysed by anthranilate synthase component I: J3U78_14430.
(2) Anthranilate <=> N-(5-Phospho-D-ribosyl)anthranilate. N-(5-Phospho-D-ribosyl)anthranilate + Diphosphate <=> Anthranilate + 5-Phospho-alpha-D-ribose 1-diphosphate (R01073, EC 2.4.2.18). Catalysed by anthranilate phosphoribosyltransferase: trpD (J3U78_14420).
(3) N-(5-Phospho-D-ribosyl)anthranilate <=> 1-(2-Carboxyphenylamino)-1-deoxy-D-ribulose 5-phosphate (R03509, EC 5.3.1.24). Catalysed by phosphoribosylanthranilate isomerase: J3U78_14410.
(4) 1-(2-Carboxyphenylamino)-1-deoxy-D-ribulose 5-phosphate <=> Indoleglycerol phosphate. 1-(2-Carboxyphenylamino)-1-deoxy-D-ribulose 5-phosphate <=> Indoleglycerol phosphate + CO2 + H2O (R03508, EC 4.1.1.48). Catalysed by indole-3-glycerol phosphate synthase: trpC (J3U78_14415).
(5) Indoleglycerol phosphate <=> L-Tryptophan. L-Serine + Indoleglycerol phosphate <=> L-Tryptophan + D-Glyceraldehyde 3-phosphate + H2O (R02722, EC 4.2.1.20). Catalysed by tryptophan synthase alpha chain: trpA (J3U78_14400); tryptophan synthase beta chain: trpB (J3U78_14405).

## Glyoxylate cycle (module M00012, partly present)
(1) Acetyl-CoA + Oxaloacetate <=> Citrate. Citrate + CoA <=> Acetyl-CoA + H2O + Oxaloacetate (R00351, EC 2.3.3.1, 2.3.3.5). Catalysed by citrate synthase: citZ (J3U78_00800), J3U78_20945.
(2) Citrate <=> cis-Aconitate. Citrate <=> cis-Aconitate + H2O (R01325, EC 4.2.1.3). Catalysed by aconitate hydratase: acnA (J3U78_04445), J3U78_16805.
(3) cis-Aconitate <=> Isocitrate. Isocitrate <=> cis-Aconitate + H2O (R01900, EC 4.2.1.3). Catalysed by aconitate hydratase: acnA, J3U78_16805.
(4) Isocitrate <=> Glyoxylate. Reaction R00479. No gene is listed for this step.
(5) Acetyl-CoA + Glyoxylate => (S)-Malate. Reaction R00472 or R00473 then R10612. No gene is listed for this step.
(6) (S)-Malate <=> Oxaloacetate. (S)-Malate + NAD+ <=> Oxaloacetate + NADH + H+ (R00342, EC 1.1.1.37). Catalysed by malate dehydrogenase: mdh (J3U78_00810), mdh (J3U78_17350).

## Ornithine-ammonia cycle (module M00978, partly present)
(1) Ammonia <=> L-Glutamine. ATP + L-Glutamate + Ammonia <=> ADP + Orthophosphate + L-Glutamine (R00253, EC 6.3.1.2). Catalysed by glutamine synthetase: glnA (J3U78_03415), J3U78_09800.
(2) L-Glutamine <=> Carbamoyl phosphate. Reaction R00575. No gene is listed for this step.
(3) Carbamoyl phosphate <=> L-Citrulline. Carbamoyl phosphate + L-Ornithine <=> Orthophosphate + L-Citrulline (R01398, EC 2.1.3.3). Catalysed by ornithine carbamoyltransferase: argF (J3U78_01060).
(4) L-Citrulline <=> N-(L-Arginino)succinate. ATP + L-Citrulline + L-Aspartate <=> AMP + Diphosphate + N-(L-Arginino)succinate (R01954, EC 6.3.4.5). Catalysed by argininosuccinate synthase: J3U78_00010.
(5) N-(L-Arginino)succinate <=> L-Arginine. N-(L-Arginino)succinate <=> Fumarate + L-Arginine (R01086, EC 4.3.2.1). Catalysed by argininosuccinate lyase: argH (J3U78_07340).
(6) L-Arginine <=> CO2 + Ammonia. Reaction R13308. No gene is listed for this step.

## Phenylalanine biosynthesis, chorismate => phenylpyruvate => phenylalanine (module M00024, partly present)
(1) Chorismate <=> Prephenate (R01715, EC 5.4.99.5). Catalysed by chorismate mutase: aroH (J3U78_04960); chorismate mutase: J3U78_01660; 3-deoxy-7-phosphoheptulonate synthase / chorismate mutase: J3U78_00515.
(2) Prephenate <=> Phenylpyruvate. Prephenate <=> Phenylpyruvate + H2O + CO2 (R01373, EC 4.2.1.51). Catalysed by prephenate dehydratase: pheA (J3U78_01665).
(3) Phenylpyruvate <=> L-Phenylalanine. L-Phenylalanine + 2-Oxoglutarate <=> Phenylpyruvate + L-Glutamate (R00694, EC 2.6.1.1, 2.6.1.9). Catalysed by aspartate aminotransferase: J3U78_04845; histidinol-phosphate aminotransferase: J3U78_00080, J3U78_04955.

## Further reactions
  trans,trans-Farnesyl diphosphate <=> Presqualene diphosphate. 2 trans,trans-Farnesyl diphosphate <=> Diphosphate + Presqualene diphosphate (R00702, EC 2.5.1.21). Catalysed by farnesyl-diphosphate farnesyltransferase: J3U78_10215.
  Presqualene diphosphate <=> Squalene. Presqualene diphosphate + NADPH + H+ <=> Diphosphate + Squalene + NADP+ (R02872, EC 2.5.1.21). Catalysed by farnesyl-diphosphate farnesyltransferase: J3U78_10215.
  3-Oxo-OPC8-CoA <=> OPC6-CoA. OPC6-CoA + Acetyl-CoA <=> CoA + 3-Oxo-OPC8-CoA (R07891, EC 2.3.1.16). Catalysed by acetyl-CoA acyltransferase: J3U78_08230, J3U78_16945.
  3-Oxo-OPC6-CoA <=> OPC4-CoA. OPC4-CoA + Acetyl-CoA <=> CoA + 3-Oxo-OPC6-CoA (R07895, EC 2.3.1.16). Catalysed by acetyl-CoA acyltransferase: J3U78_08230, J3U78_16945.
  3-Oxo-OPC4-CoA <=> (+)-7-Isojasmonic acid CoA. (+)-7-Isojasmonic acid CoA + Acetyl-CoA <=> CoA + 3-Oxo-OPC4-CoA (R07899, EC 2.3.1.16). Catalysed by acetyl-CoA acyltransferase: J3U78_08230, J3U78_16945.
  Acetyl-CoA <=> Acetoacetyl-CoA. 2 Acetyl-CoA <=> CoA + Acetoacetyl-CoA (R00238, EC 2.3.1.16, 2.3.1.9). Catalysed by acetyl-CoA C-acetyltransferase: J3U78_05290, J3U78_18555, J3U78_20535; acetyl-CoA acyltransferase: J3U78_08230, J3U78_16945.
  (S)-3-Hydroxy-3-methylglutaryl-CoA <=> (R)-Mevalonate. (R)-Mevalonate + CoA + 2 NAD+ <=> (S)-3-Hydroxy-3-methylglutaryl-CoA + 2 NADH + 2 H+ (R02081, EC 1.1.1.88). Catalysed by hydroxymethylglutaryl-CoA reductase: J3U78_10675.
  Glycolate + Oxygen <=> Glyoxylate + Hydrogen peroxide (R00475, EC 1.1.3.15). Catalysed by glycolate dehydrogenase FAD-linked subunit: J3U78_20495; glycolate dehydrogenase iron-sulfur subunit: J3U78_20500.
  Hydrogen peroxide <=> Oxygen. 2 Hydrogen peroxide <=> Oxygen + 2 H2O (R00009, EC 1.11.1.6). Catalysed by catalase: J3U78_01000, J3U78_02630, J3U78_07560, J3U78_10730, J3U78_21590.
  Glycine <=> L-Serine. 5,10-Methylenetetrahydrofolate + Glycine + H2O <=> Tetrahydrofolate + L-Serine (R00945, EC 2.1.2.1). Catalysed by glycine hydroxymethyltransferase: J3U78_18700.
  Hydroxypyruvate <=> D-Glycerate. D-Glycerate + NAD+ <=> Hydroxypyruvate + NADH + H+ (R01388, EC 1.1.1.26). Catalysed by glyoxylate reductase: J3U78_17605.
  Glycine <=> Ammonia. Glycine + Tetrahydrofolate + NAD+ <=> 5,10-Methylenetetrahydrofolate + Ammonia + CO2 + NADH + H+ (R01221, EC 1.4.1.27). Catalysed by glycine cleavage system P protein (glycine dehydrogenase) subunit 1: gcvPA (J3U78_02295); glycine cleavage system P protein (glycine dehydrogenase) subunit 2: gcvPB (J3U78_02300); dihydrolipoyl dehydrogenase: lpdA (J3U78_02485), lpdA (J3U78_06500); glycine cleavage system T protein (aminomethyltransferase): gcvT (J3U78_02290); glycine cleavage system H protein: gcvH (J3U78_08215).
  2-Methoxy-6-all-trans-polyprenyl-1,4-benzoquinol <=> 5-Methoxy-2-methyl-3-(all-trans-polyprenyl)benzene-1,4-diol. S-Adenosyl-L-methionine + 2-Methoxy-6-all-trans-polyprenyl-1,4-benzoquinol <=> S-Adenosyl-L-homocysteine + 5-Methoxy-2-methyl-3-(all-trans-polyprenyl)benzene-1,4-diol (R09737, EC 2.1.1.201). Catalysed by demethylmenaquinone methyltransferase / 2-methoxy-6-polyprenyl-1,4-benzoquinol methylase: J3U78_04990.
  Anthraniloyl-CoA <=> 2-Methylquinolin-4-ol. Anthraniloyl-CoA + 2 Malonyl-CoA <=> 2-Methylquinolin-4-ol + 3 CO2 + 3 CoA (R12049, EC 2.3.1.-). Catalysed by acyl carrier protein: J3U78_05930.
  Indoleglycerol phosphate <=> Indole. Indoleglycerol phosphate <=> Indole + D-Glyceraldehyde 3-phosphate (R02340, EC 4.2.1.20). Catalysed by tryptophan synthase alpha chain: trpA; tryptophan synthase beta chain: trpB.
  L-Methionine <=> S-Adenosyl-L-methionine. Orthophosphate + Diphosphate + S-Adenosyl-L-methionine <=> ATP + L-Methionine + H2O (R00177, EC 2.5.1.6). Catalysed by S-adenosylmethionine synthetase: J3U78_07615.
  Fe-coproporphyrin III <=> Heme. Fe-coproporphyrin III + 2 Hydrogen peroxide <=> Heme + 2 CO2 + 4 H2O (R11522, EC 1.3.98.5). Catalysed by hydrogen peroxide-dependent heme synthase: J3U78_18415.
